AGORA2 Streptococcus agalactiae STIR CD 17: NAD metabolism
Organism: Streptococcus agalactiae STIR CD 17
10 reactions and 7 genes.

- ATP + NAD+ => ADP + H+ + NADP+ in the cytosol. NAD Kinase (EC 2.7.1.23), encoded by M3M_RS14740.
- dTTP + NAD+ => dTDP + H+ + NADP+ in the cytosol. NAD kinase (dTTP) (EC 2.7.1.23), encoded by M3M_RS14740.
- Hydrogen peroxide + H+ + NADH => 2 H2O + NAD+ in the cytosol. NADH peroxidase, encoded by M3M_RS19105 or M3M_RS16720.
- phosphate + N-Ribosylnicotinamide <=> H+ + Nicotinamide + alpha-D-Ribose 1-phosphate in the cytosol. Purine-Nucleoside Phosphorylase (EC 2.4.2.-, 2.4.2.1), encoded by M3M_RS20250.
- H2O + Nicotinamide => Nicotinate + Ammonium in the cytosol. nicotinamidase (EC 3.5.1.19), encoded by M3M_RS14135.
- H+ + Nicotinate + 5-Phospho-alpha-D-ribose 1-diphosphate => Nicotinate D-ribonucleotide + Diphosphate in the cytosol. NAPRTase (EC 2.4.2.11), no gene assigned.
- ATP + H+ + Nicotinate D-ribonucleotide => Deamino-NAD+ + Diphosphate in the cytosol. Nicotinate-Nucleotide Adenylyltransferase (EC 2.7.7.1, 2.7.7.18), encoded by 1097670.3.745_4.peg.
- ATP + Deamino-NAD+ + Ammonium => AMP + H+ + NAD+ + Diphosphate in the cytosol. NAD synthase (nh3) (EC 6.3.1.5, 6.3.5.1), encoded by 1097670.3.1371.peg.
- 5,6-Dimethylbenzimidazole + Nicotinate D-ribonucleotide => N1-(5-Phospho-alpha-D-ribosyl)-5,6-dimethylbenzimidazole + H+ + Nicotinate in the cytosol. Nicotinate-nucleotide dimethylbenzimidazole phosphoribosyltransferase (EC 2.4.2.21), no gene assigned.
- H+ + Nicotinate + alpha-D-Ribose 1-phosphate <=> Nicotinate D-ribonucleoside + phosphate in the cytosol. nucleotide phosphatase (EC 2.4.2.1), encoded by M3M_RS20250.

Genes: M3M_RS14740, 1097670.3.1371.peg, M3M_RS14135, 1097670.3.745_4.peg, M3M_RS20250, M3M_RS19105, M3M_RS16720